One subsystem of 1580.66 (emmamglass/ProbioticsAndWomensHealth), a genome-scale metabolic model of Levilactobacillus brevis: 3 reactions and 4 genes.
The model file names no subsystems; reactions are grouped by the subsystem or pathway that their identifiers have in BiGG, VMH, KEGG or MetaCyc, so a group may be only a fragment of its pathway.
Gene identifiers with a prefix, such as msi:Msm_0974, appear to be sequence matches in KEGG and can belong to other species.

1. (2S)-Lactyl-2-Diphospho-5'-Guanosine:7,8-Didemethyl-8-Hydroxy-5-Deazariboflavin Lactylphosphotransferase, EC 2.7.8.28
   7,8-didemethyl-8-hydroxy-5-deazariboflavin + lactyl-(2)-diphospho-(5')-guanosine → 10-[(2S,3S,4R)-5-{[(1S)-1-carboxylatoethyl phosphonato]oxy}-2,3,4-trihydroxypentyl]-8-hydroxy- 2,4-dioxo-2H,3H,4H,10H-pyrimido[4,5-b]quinolin-3-ide + H+ + GMP  (cytosol)
   Genes: msi:Msm_0974

2. 5,10-methylenetetrahydromethanopterin:glycine hydroxymethyltransferase, EC 2.1.2.-, 2.1.2.1
   H4MPT + L-Serine ⇌ 5,10-Methylenetetrahydromethanopterin + H2O + Glycine  (cytosol)
   Genes: lbr:LVIS_1287 or aji:C0Z10_10315

3. D-Arabino-Hex-3-Ulose-6-Phosphate Isomerase, EC 5.3.1.27
   D-arabino-6-Phospho-hex-3-ulose ⇌ D-fructose-6-phosphate  (cytosol)
   Genes: lbk:LVISKB_0450

Genes: msi:Msm_0974, lbr:LVIS_1287, aji:C0Z10_10315, lbk:LVISKB_0450

Subsystem: Methane metabolism